Selenocompound metabolism in Chlamydia trachomatis serovar E (strain Sweden2)
Subsystem of Path2Models BMID000000142544, a genome-scale metabolic model of Chlamydia trachomatis serovar E (strain Sweden2). It holds 5 reactions and 3 genes.
The model assigns no subsystems; reactions are grouped by the KEGG pathway of their KEGG reaction, so a group may be only a fragment of its pathway. Arrows are two-way because the pipeline did not curate directions.

- 2 H(+) + 3 H2O + 3 NADP(+) + hydrogen selenide <=> 5 H(+) + selenous acid + 3 NADPH in the intracellular. Hydrogen selenide:NADP+ oxidoreductase (EC 1.8.1.2, 1.8.1.9), encoded by SW2_1001.
- diphosphate(3-) + AMP + Sem-tRNA(Met) <=> L-selenomethionine + ATP + tRNA(Met) in the intracellular. Selenomethionine:tRNAMet ligase (AMP-forming) (EC 6.1.1.10), encoded by SW2_0321.
- H(+) + L-alanine zwitterion + an oxidized electron acceptor + hydrogen selenide <=> AH2 + L-selenocysteine zwitterion in the intracellular. L-selenocysteine selenide-lyase (L-alanine-forming) (EC 4.4.1.16), encoded by SW2_6991.
- H2O + Se-methyl-L-selenocysteine zwitterion <=> NH4(+) + pyruvate + methylselenol in the intracellular. Se-methyl-L-selenocysteine methaneselenol-lyase (deaminating; pyruvate-forming) (EC 4.4.1.16), encoded by SW2_6991.
- 2 H2O + 2 NADP(+) + methylselenol <=> 2 H(+) + Methylselenic acid + 2 NADPH in the intracellular. methaneselenol:NADP+ oxidoreductase (EC 1.8.1.9), encoded by SW2_1001.